One subsystem of NL_bin_23_pep (JianfengLiu1/Biohydrogen_GEMs_iMeta), a genome-scale metabolic model of an organism or community that the file does not name: 20 reactions and 6 genes.
The model file names no subsystems; reactions are grouped by the subsystem or pathway that their identifiers have in BiGG, VMH, KEGG or MetaCyc, so a group may be only a fragment of its pathway.

1. Acetaldehyde reversible transport
   Acetaldehyde [extracellular space] <-> Acetaldehyde [cytosol]
   Genes: none (spontaneous)

2. N-acetylneuraminate proton symport
   N-Acetylneuraminate [extracellular space] + H+ [extracellular space] -> N-Acetylneuraminate [cytosol] + H+ [cytosol]

3. Alanine-Sodium symporter
   L-Alanine [extracellular space] + Sodium [extracellular space] -> L-Alanine [cytosol] + Sodium [cytosol]
   Genes: NL_bin_23_GM000554

4. L-asparagine transport in via sodium symport
   L-Asparagine [extracellular space] + Sodium [extracellular space] -> L-Asparagine [cytosol] + Sodium [cytosol]
   Genes: NL_bin_23_GM000554

5. D-aspartate transport, extracellular
   D-Aspartate [cytosol] <-> D-Aspartate [extracellular space]

6. Benzoate transport (diffusion)
   Benzoate [extracellular space] <-> Benzoate [cytosol]
   Genes: none (spontaneous)

7. CO2 transporter via diffusion
   CO2 [extracellular space] <-> CO2 [cytosol]
   Genes: none (spontaneous)

8. CO transporter via diffusion
   Carbon monoxide [cytosol] <-> Carbon monoxide [extracellular space]

9. Deoxyribose transport via ABC system
   ATP [cytosol] + Deoxyribose [extracellular space] + H2O [cytosol] -> ADP [cytosol] + Deoxyribose [cytosol] + H+ [cytosol] + Phosphate [cytosol]
   Genes: NL_bin_23_GM000602

10. Iron  II  transport
   Fe2+ [extracellular space] -> Fe2+ [cytosol]
   Genes: NL_bin_23_GM001208

11. Glycoaldehydye reversible transport
   Glycolaldehyde [extracellular space] <-> Glycolaldehyde [cytosol]

12. Glycine transport via sodium symport
   Glycine [extracellular space] + Sodium [extracellular space] -> Glycine [cytosol] + Sodium [cytosol]
   Genes: NL_bin_23_GM000554

13. Guanine transport
   Guanine [extracellular space] <-> Guanine [cytosol]
   Genes: NL_bin_23_GM000900

14. H2O transport via diffusion
   H2O [extracellular space] <-> H2O [cytosol]
   Genes: none (spontaneous)

15. Maltose transport in via proton symport
   H+ [extracellular space] + Maltose [extracellular space] -> H+ [cytosol] + Maltose [cytosol]

16. Sodium proton antiporter  HNA is 11
   H+ [extracellular space] + Sodium [cytosol] -> H+ [cytosol] + Sodium [extracellular space]
   Genes: NL_bin_23_GM000651 or NL_bin_23_GM001067

17. Spermidine transport in via proton antiport
   H+ [extracellular space] + Spermidine [cytosol] -> H+ [cytosol] + Spermidine [extracellular space]

18. Thymine reversible transport via facilated diffusion
   Thymine [extracellular space] <-> Thymine [cytosol]
   Genes: NL_bin_23_GM000900

19. Uracil transport via facilated diffusion
   Uracil [extracellular space] <-> Uracil [cytosol]
   Genes: NL_bin_23_GM000900

20. Amino Acid-Polyamine-Organocation (APC) TCDB:2.A.3.3.2
   L-Citrulline [cytosol] <-> L-Citrulline [extracellular space]

Genes: NL_bin_23_GM000554, NL_bin_23_GM000602, NL_bin_23_GM001208, NL_bin_23_GM000900, NL_bin_23_GM000651, NL_bin_23_GM001067

Subsystem: Transport, extracellular